Peptidoglycan biosynthesis in Pseudomonas aeruginosa PAO1
Subsystem of Pseudomonas_aeruginosa_PAO1_SEED_model (liaochen1988/Source_code_for_Pseudomonas_Metabolomics_Paper), a genome-scale metabolic model of Pseudomonas aeruginosa PAO1. It holds 7 reactions and 5 genes.
The model file names no subsystems; reactions are grouped by the subsystem or pathway that their identifiers have in BiGG, VMH, KEGG or MetaCyc, so a group may be only a fragment of its pathway.

1. UDP N acetylmuramoyl L alanyl D glutamate L lysine gamma ligase ADP forming, EC 6.3.2.7
   ATP + L-Lysine + UDP-N-acetylmuramoyl-L-alanyl-D-glutamate <=> ADP + Phosphate + H+ + UDP-N-acetylmuramoyl-L-alanyl-D-glutamyl-L-lysine  (cytosol_0)
   Genes: fig|287.6655.peg.5503

2. Undecaprenyl-diphosphate phosphohydrolase, EC 3.6.1.27
   H2O + Bactoprenyl diphosphate => Phosphate + 2 H+ + Undecaprenylphosphate  (cytosol_0)
   Genes: fig|287.6655.peg.2072

3. UDPMurAcoyl L Ala D gamma Glu L Lys D Ala D Ala undecaprenyl phosphate phospho N acetylmuramoyl pentapeptide transferase, EC 2.7.8.13
   Undecaprenylphosphate + UDPMurAc(oyl-L-Ala-D-gamma-Glu-L-Lys-D-Ala-D-Ala) <=> UMP + MurAc(oyl-L-Ala-D-gamma-Glu-L-Lys-D-Ala-D-Ala)-diphospho- undecaprenol  (cytosol_0)
   Genes: fig|287.6655.peg.4655

4. UDP N acetylmuramoyl L alanyl gamma D glutamyl meso 2 6 diaminopimeloyl D alanyl D alanine undecaprenyl phosphate phospho N acetylmuramoyl pentapeptide transferase, EC 2.7.8.13
   Undecaprenylphosphate + UDP-N-acetylmuramoyl-L-alanyl-D-glutamyl-6-carboxy-L-lysyl-D-alanyl- D-alanine <=> UMP + Undecaprenyl-diphospho-N-acetylmuramoyl-L-alanyl-D-glutamyl-meso-2-6-diaminopimeloyl-D-alanyl-D-alanine  (cytosol_0)
   Genes: fig|287.6655.peg.4655

5. UDP N acetyl D glucosamine undecaprenyl diphospho N acetylmuramoyl L alanyl gamma D glutamyl meso 2 6 diaminopimeloyl D alanyl D alanine 4 beta N acetylglucosaminlytransferase, EC 2.4.1.227
   UDP-N-acetylglucosamine + Undecaprenyl-diphospho-N-acetylmuramoyl-L-alanyl-D-glutamyl-meso-2-6-diaminopimeloyl-D-alanyl-D-alanine <=> UDP + Undecaprenyl-diphospho-N-acetylmuramoyl--N-acetylglucosamine-L-ala-D-glu-meso-2-6-diaminopimeloyl-D-ala-D-ala  (cytosol_0)
   Genes: fig|287.6655.peg.4652

6. UDP N acetyl D glucosamine N acetyl alpha D muramyloyl L Ala gamma D Glu L Lys D Ala D Ala diphosphoundecaprenol 4 beta N acetylglucosaminlytransferase, EC 2.4.1.227
   UDP-N-acetylglucosamine + MurAc(oyl-L-Ala-D-gamma-Glu-L-Lys-D-Ala-D-Ala)-diphospho- undecaprenol <=> UDP + Undecaprenyl-diphospho-N-acetylmuramoyl-(N-acetylglucosamine)-L-alanyl-gamma-D-glutamyl-L-lysyl-D-alanyl-D-alanine  (cytosol_0)
   Genes: fig|287.6655.peg.4652

7. Undecaprenyl diphospho N acetylmuramoyl N acetylglucosamine L alanyl gamma D glutamyl L lysyl D alanyl D alanine ammonia ligase ADP forming, EC 6.3.5.-
   ATP + NH3 + Undecaprenyl-diphospho-N-acetylmuramoyl-(N-acetylglucosamine)-L-alanyl-gamma-D-glutamyl-L-lysyl-D-alanyl-D-alanine => ADP + Phosphate + H+ + Undecaprenyl-diphospho-N-acetylmuramoyl-(N-acetylglucosamine)-L-alanyl-D-isoglutaminyl-L-lysyl-D-alanyl-D-alanine  (cytosol_0)
   Genes: fig|287.6655.peg.5391